521006.8 (emmamglass/PATHGENN): Cyanoamino acid metabolism
Organism: Neisseria gonorrhoeae NCCP11945
3 reactions and 3 genes.
The model file names no subsystems; reactions are grouped by the subsystem or pathway that their identifiers have in BiGG, VMH, KEGG or MetaCyc, so a group may be only a fragment of its pathway.
Identifiers like ngk:NGK_0941 are KEGG genes, often of other species, which seem to stand in for this genome's matching genes.

1. (5-Glutamyl)-peptide:amino-acid 5-glutamyltransferase, EC 2.3.2.2
   L-3-Cyanoalanine + L-Glutamate <=> gamma-Glutamyl-beta-cyanoalanine + H2O  (cytosol)
   Genes: ngk:NGK_0941 or nmd:NMBG2136_1006

2. alpha-Aminopropiononitrile aminohydrolase, EC 3.5.5.1
   alpha-Aminopropiononitrile + 2 H2O + H+ <=> NH3 + D-Alanine  (cytosol)
   Genes: pse:NH8B_1273

3. gamma-Amino-gamma-cyanobutanoate aminohydrolase, EC 3.5.5.1
   4-Amino-4-cyanobutanoic acid + 2 H2O <=> NH3 + D-Glutamate  (cytosol)
   Genes: pse:NH8B_1273

Genes: ngk:NGK_0941, nmd:NMBG2136_1006, pse:NH8B_1273